One subsystem of GCA_001025215.1 (dienerlab/2026_strain_course), a genome-scale metabolic model of an organism or community that the file does not name: 7 reactions and 1 gene.

1. fumarate reductase, EC 1.3.5.1
   Fumarate + Menaquinol 8 => Succinate + Menaquinone 8  (cytosol)
   Genes: AP012330_1_652

2. fumarate reductase complex (i.e. FRD, involved in anaerobic respiration, repressed in aerobic respiration), EC 1.3.5.1
   Succinate + Ubiquinone-8 => Fumarate + Ubiquinol-8  (cytosol)
   Genes: AP012330_1_652

3. fumarate reductase, EC 1.3.5.1
   Fumarate + 2-Demethylmenaquinol 8 => Succinate + 2-Demethylmenaquinone 8  (cytosol)
   Genes: AP012330_1_652

4. Succinic dehydrogenase, EC 1.3.5.1
   Succinate + Ubiquinone-6 => Fumarate + Ubiquinol-6  (cytosol)
   Genes: AP012330_1_652

5. fumarate reductase, EC 1.3.5.1
   Fumarate + Menaquinol6 => Succinate + Menaquinone6  (cytosol)
   Genes: AP012330_1_652

6. succinate dehydrogenase (menaquinol 7:0 proton), EC 1.3.5.1
   Fumarate [cytosol] + mql7 [extracellular space] <=> Succinate [cytosol] + Menaquinone 7 [extracellular space]
   Genes: AP012330_1_652

7. succinate dehydrogenase (methylmenaquinol 7: 0proton), EC 1.3.5.1
   Fumarate [cytosol] + methymenaquinol 7 [extracellular space] => Succinate [cytosol] + methylmenaquinone 7 [extracellular space]
   Genes: AP012330_1_652

Subsystem: succinate to cytochrome c oxidase via plastocyanin